Pathway: Biotin metabolism - Lactiplantibacillus plantarum ZJ316
KEGG pathway lpt00780
Organism: Lactiplantibacillus plantarum ZJ316 (Prokaryotes > Bacteria > Bacilli > Lactiplantibacillus)
The steps and any description are KEGG's general ones. This genome's genes are matched to them by orthology.
Class: Metabolism > Metabolism of cofactors and vitamins

Pimeloyl-ACP biosynthesis, BioC-BioH pathway, malonyl-ACP => pimeloyl-ACP (module M00572, partly present)
(1) Malonyl-[acyl-carrier protein] => Malonyl-[acp] methyl ester. Reaction R09543. No gene is listed for this step.
(2) Malonyl-[acp] methyl ester => 3-Ketoglutaryl-[acp] methyl ester. Malonyl-[acp] methyl ester + Malonyl-[acyl-carrier protein] <=> 3-Ketoglutaryl-[acp] methyl ester + CO2 + Acyl-carrier protein (R10115, EC 2.3.1.179). Catalysed by 3-oxoacyl-[acyl-carrier-protein] synthase II: fabF (zj316_1673).
(3) 3-Ketoglutaryl-[acp] methyl ester => 3-Hydroxyglutaryl-[acp] methyl ester. 3-Ketoglutaryl-[acp] methyl ester + NADPH + H+ <=> 3-Hydroxyglutaryl-[acp] methyl ester + NADP+ (R10116, EC 1.1.1.100). Catalysed by 3-oxoacyl-[acyl-carrier protein] reductase: fabG1 (zj316_1672), zj316_0363, fabG2 (zj316_2650).
(4) 3-Hydroxyglutaryl-[acp] methyl ester => Enoylglutaryl-[acp] methyl ester. 3-Hydroxyglutaryl-[acp] methyl ester <=> Enoylglutaryl-[acp] methyl ester + H2O (R10117, EC 4.2.1.59). Catalysed by 3-hydroxyacyl-[acyl-carrier-protein] dehydratase: fabZ (zj316_1668), fabZ2 (zj316_1675).
(5) Enoylglutaryl-[acp] methyl ester => Glutaryl-[acp] methyl ester. Enoylglutaryl-[acp] methyl ester + NADPH + H+ <=> Glutaryl-[acp] methyl ester + NADP+ (R10118, EC 1.3.1.10). Catalysed by enoyl-[acyl-carrier protein] reductase I: fabI (zj316_1679).
(6) Glutaryl-[acp] methyl ester => 3-Ketopimeloyl-[acp] methyl ester. Glutaryl-[acp] methyl ester + Malonyl-[acyl-carrier protein] <=> 3-Ketopimeloyl-[acp] methyl ester + CO2 + Acyl-carrier protein (R10119, EC 2.3.1.179). Catalysed by 3-oxoacyl-[acyl-carrier-protein] synthase II: fabF.
(7) 3-Ketopimeloyl-[acp] methyl ester => 3-Hydroxypimeloyl-[acp] methyl ester. 3-Ketopimeloyl-[acp] methyl ester + NADPH + H+ <=> 3-Hydroxypimeloyl-[acp] methyl ester + NADP+ (R10120, EC 1.1.1.100). Catalysed by 3-oxoacyl-[acyl-carrier protein] reductase: fabG1, zj316_0363, fabG2.
(8) 3-Hydroxypimeloyl-[acp] methyl ester => Enoylpimeloyl-[acp] methyl ester. 3-Hydroxypimeloyl-[acp] methyl ester <=> Enoylpimeloyl-[acp] methyl ester + H2O (R10121, EC 4.2.1.59). Catalysed by 3-hydroxyacyl-[acyl-carrier-protein] dehydratase: fabZ, fabZ2.
(9) Enoylpimeloyl-[acp] methyl ester => Pimeloyl-[acyl-carrier protein] methyl ester. Enoylpimeloyl-[acp] methyl ester + NADPH + H+ <=> Pimeloyl-[acyl-carrier protein] methyl ester + NADP+ (R10122, EC 1.3.1.10). Catalysed by enoyl-[acyl-carrier protein] reductase I: fabI.
(10) Pimeloyl-[acyl-carrier protein] methyl ester => Pimeloyl-[acyl-carrier protein]. Reaction R09725. No gene is listed for this step.

Further reactions
  Biotin => Biotinyl-5'-AMP. ATP + Biotin <=> Diphosphate + Biotinyl-5'-AMP (R01074, EC 6.3.4.15). Catalysed by BirA family transcriptional regulator, biotin operon repressor / biotin---[acetyl-CoA-carboxylase] ligase: birA2 (zj316_0903), birA1 (zj316_0530).
  Biotinyl-5'-AMP => Holo-[carboxylase]. Biotinyl-5'-AMP + Apo-[carboxylase] <=> AMP + Holo-[carboxylase] (R05145, EC 6.3.4.15). Catalysed by BirA family transcriptional regulator, biotin operon repressor / biotin---[acetyl-CoA-carboxylase] ligase: birA2, birA1.
